One subsystem of m9-EX_T4hcinnm_e:4.04Context_Model (extrevaro/e-merlin), a genome-scale metabolic model of Pseudomonas putida KT2440: 3 reactions and 4 genes.
The model file names no subsystems; reactions are grouped by the subsystem or pathway that their identifiers have in BiGG, VMH, KEGG or MetaCyc, so a group may be only a fragment of its pathway.

1. L-Tryptophan decarboxy-lyase, EC 4.1.1.28
   H+ + L-Tryptophan => CO2 + Tryptamine cytosol  (cytosol)
   Genes: PP_2552

2. Tryptamine:oxygen oxidoreductase(deaminating)(flavin-containing), EC 1.4.3.21, 1.4.3.22, 1.4.3.4
   H2O + O2 + Tryptamine cytosol => Hydrogen peroxide + Indole 3 acetaldehyde C10H9NO + Ammonium  (cytosol)
   Genes: PP_4983

3. Aldehyde dehydrogenase (indole-3-acetaldehyde, NAD), EC 1.2.1.3
   H2O + Indole 3 acetaldehyde C10H9NO + NAD+ => 2 H+ + Indole 3 acetate C10H8NO2 + NADH  (cytosol)
   Genes: PP_0545 or PP_2694

Genes: PP_2552, PP_4983, PP_0545, PP_2694

Subsystem: Tryptophan metabolism